A KEGG organism pathway
Organism: Mycoplasmoides genitalium M6320 (Prokaryotes > Bacteria > Mycoplasmatota > Mycoplasmoides)
Derived from the reference map by orthology, which does not show that the pathway is active here.

Reactions
- L-Selenocysteine => L-Alanine + Hydrogen selenide. L-Selenocysteine + Reduced acceptor <=> Hydrogen selenide + L-Alanine + Acceptor (R03599, EC 4.4.1.16). Catalysed by cysteine desulfurase / selenocysteine lyase: CM1_02025.
- L-Selenomethionine => Selenomethionyl-tRNA(Met). ATP + L-Selenomethionine + tRNA(Met) <=> AMP + Diphosphate + Selenomethionyl-tRNA(Met) (R04773, EC 6.1.1.10). Catalysed by methionyl-tRNA synthetase: CM1_00095.
- Selenite => Hydrogen selenide. Hydrogen selenide + 3 NADP+ + 3 H2O <=> Selenite + 3 NADPH + 5 H+ (R03596, EC 1.8.1.9). Catalysed by thioredoxin reductase (NADPH): CM1_00590.
- Methylselenic acid => Methaneselenol. 2 NADPH + 2 H+ + Methylselenic acid <=> 2 NADP+ + 2 H2O + Methaneselenol (R09372, EC 1.8.1.9). Catalysed by thioredoxin reductase (NADPH): CM1_00590.

This pathway is Selenocompound metabolism - Mycoplasmoides genitalium M6320.
KEGG pathway mgx00450
Class: Metabolism > Metabolism of other amino acids
